# Cardiolipin Biosynthesis CL(a-13:0/20:0/21:0/a-21:0) (SMP0245953)

Organism: Homo sapiens
Category: Metabolite Pathway / Metabolic

## Description
Cardiolipin (CL) is an important component of the inner mitochondrial membrane where it constitutes about 20% of the total lipid composition. It is essential for the optimal function of numerous enzymes that are involved in mitochondrial energy metabolism (Wikipedia). Cardiolipin biosynthesis occurs mainly in the mitochondria, but there also exists an alternative synthesis route for CDP-diacylglycerol that takes place in the endoplasmic reticulum. This second route may supplement this pathway. All membrane-localized enzymes are coloured dark green in the image. First, dihydroxyacetone phosphate (or glycerone phosphate) from glycolysis is used by the cytosolic enzyme glycerol-3-phosphate dehydrogenase [NAD(+)] to synthesize sn-glycerol 3-phosphate. Second, the mitochondrial outer membrane enzyme glycerol-3-phosphate acyltransferase esterifies an acyl-group to the sn-1 position of sn-glycerol 3-phosphate to form 1-acyl-sn-glycerol 3-phosphate (lysophosphatidic acid or LPA). Third, the enzyme 1-acyl-sn-glycerol-3-phosphate acyltransferase converts LPA into phosphatidic acid (PA or 1,2-diacyl-sn-glycerol 3-phosphate) by esterifying an acyl-group to the sn-2 position of the glycerol backbone. PA is then transferred to the inner mitochondrial membrane to continue cardiolipin synthesis. Fourth, magnesium-dependent phosphatidate cytidylyltransferase catalyzes the conversion of PA into CDP-diacylglycerol. Fifth, CDP-diacylglycerol--glycerol-3-phosphate 3-phosphatidyltransferase synthesizes phosphatidylglycerophosphate (PGP). Sixth, phosphatidylglycerophosphatase and protein-tyrosine phosphatase dephosphorylates PGP to form phosphatidylglycerol (PG). Last, cardiolipin synthase catalyzes the synthesis of cardiolipin by transferring a phosphatidyl group from a second CDP-diacylglycerol to PG. It requires a divalent metal cation cofactor.

## Reactions among these elements
1. Dihydroxyacetone phosphate + NADH => Glycerol 3-phosphate + NAD; enzyme: Glycerol-3-phosphate dehydrogenase [NAD(+)], cytoplasmic (GPD1)
2. Anteisotridecanoyl-CoA + Glycerol 3-phosphate => Coenzyme A + LysoPA(a-13:0/0:0); enzyme: Glycerol-3-phosphate acyltransferase (GPAM)

## Proteins
Glycerol-3-phosphate dehydrogenase [NAD(+)], cytoplasmic (GPD1, P21695); 1-Acyl-sn-glycerol-3-phosphate acyltransferase epsilon (AGPAT5, Q9NUQ2); Phosphatidate cytidylyltransferase 2 (CDS2, O95674); CDP-diacylglycerol--glycerol-3-phosphate 3-phosphatidyltransferase, mitochondrial (PGS1, Q32NB8); Phosphatidylglycerophosphatase and protein-tyrosine phosphatase 1 (PTPMT1, Q8WUK0); Cardiolipin synthase (CRLS1, Q9UJA2); Glycerol-3-phosphate acyltransferase

## Genes in the diagram
GPAM

## Metabolites
Anteisotridecanoyl-CoA; Coenzyme A; Cytidine monophosphate; Cytidine triphosphate; Dihydroxyacetone phosphate; Eicosanoyl-CoA; Glycerol 3-phosphate; Hydrogen Ion; LysoPA(a-13:0/0:0); NAD; NADH; PG(16:0/16:0); Phosphate; Pyrophosphate; Water

## References
PMID 16678169, PMID 21173190, PMID 22409430, PMID 16460752, PMID 24549054, PMID 7772607, PMID 14702039, PMID 17974005